Cysteine Metabolism in an organism or community that the file does not name
Subsystem of SRR9222001.asm1 (Gibbons-Lab/2021_microbiome_course_data), a genome-scale metabolic model of an organism or community that the file does not name. It holds 16 reactions and 24 genes.
The model file names no subsystems; reactions are grouped by the subsystem or pathway that their identifiers have in BiGG, VMH, KEGG or MetaCyc, so a group may be only a fragment of its pathway.

1. 3-sulfino-alanine transaminase (irreversible) (3SALATAi), EC 2.6.1.1
   3-Sulfino-L-alanine + 2-Oxoglutarate + H+ <-> 3-Sulfinopyruvate + L-Glutamate  (cytosol)
   Genes: k141_238_42 or k141_277_111

2. Alanyl aminopeptidase (cys-gly) (AMPTASECG), EC 3.4.11.1, 3.4.11.2, 3.4.11.23, 3.4.13.-, 3.4.13.18
   Cys Gly + H2O -> L-Cysteine + Glycine  (cytosol)
   Genes: k141_139_1 or k141_191_23 or k141_291_382 or k141_291_440 or (k141_298_209 and k141_306_83)

3. Cysteine Desulfhydrase (CYSDS), EC 4.4.1.1, 4.4.1.28, 4.4.1.8
   L-Cysteine + H2O -> Hydrogen sulfide + Ammonium + Pyruvate  (cytosol)
   Genes: k141_154_29 or k141_291_365 or k141_82_119

4. Cysteine synthase (CYSS), EC 2.5.1.47, 2.5.1.65
   O-Acetyl-L-serine + Hydrogen sulfide -> Acetate + L-Cysteine + H+  (cytosol)
   Genes: k141_154_29 or k141_291_377

5. Cysteine transaminase (CYSTA), EC 2.6.1.1, 2.6.1.3
   2-Oxoglutarate + L-Cysteine -> L-Glutamate + Mercaptopyruvate  (cytosol)
   Genes: k141_238_42 or k141_277_111

6. Cysteine synthase (CYSS_2), EC 2.5.1.47, 2.5.1.65
   O-Acetyl-L-serine + Hydrogen sulfide -> Acetate + L-Cysteine + H+  (cytosol)
   Genes: k141_291_377

7. ASPA2
   3-Sulfino-L-alanine + 2-Oxoglutarate + H+ -> 3-Sulfinopyruvate + L-Glutamate  (cytosol)
   Genes: k141_277_111

8. Sulfate adenyltransferase (SADT2), EC 2.7.7.4
   ATP + GTP + H2O + Sulfate -> Adenosine 5'-phosphosulfate + GDP + Phosphate + Diphosphate  (cytosol)
   Genes: k141_291_488 and k141_291_489

9. Adenylyl-sulfate kinase (ADSK), EC 2.7.1.25
   Adenosine 5'-phosphosulfate + ATP -> ADP + H+ + 3'-Phosphoadenylyl sulfate  (cytosol)
   Genes: k141_291_488 or k141_291_490 or (k141_291_488 and k141_291_489)

10. Phosphoadenylyl-sulfate reductase (thioredoxin) (PAPSR), EC 1.8.4.8
   3'-Phosphoadenylyl sulfate + Reduced thioredoxin -> 2 H+ + Adenosine 3',5'-bisphosphate + Sulfite + Oxidized thioredoxin  (cytosol)
   Genes: k141_277_119 or k141_93_14

11. 3',5'-bisphosphate nucleotidase (BPNT), EC 3.1.3.7, 3.1.3.97
   H2O + Adenosine 3',5'-bisphosphate -> AMP + Phosphate  (cytosol)
   Genes: k141_163_2 or k141_291_492

12. Sulfite reductase (NADPH2) (SULR), EC 1.8.1.2
   5 H+ + 3 NADPH + Sulfite -> 3 H2O + Hydrogen sulfide + 3 NADP+  (cytosol)
   Genes: k141_214_79 or k141_277_208

13. Serine O-acetyltransferase (SERAT), EC 2.3.1.30
   Acetyl-CoA + L-Serine <-> O-Acetyl-L-serine + CoA  (cytosol)
   Genes: k141_195_9 or k141_291_305 or k141_298_149

14. Cysteine synthase  Thiosulfate (AHSERL4), EC 2.5.1.47, 2.5.1.49, 4.2.99.8
   O-Acetyl-L-serine + Reduced thioredoxin + Thiosulfate -> Acetate + L-Cysteine + H+ + Sulfite + Oxidized thioredoxin  (cytosol)
   Genes: k141_154_29 or k141_291_377

15. O-acetyl-L-serine sulfhydrylase (SLCYSS), EC 2.5.1.47
   O-Acetyl-L-serine + Thiosulfate -> Acetate + S-Sulfo-L-cysteine  (cytosol)
   Genes: k141_291_377 or k141_82_119

16. S-sulfo-L-cysteine sulfite lyase (SCYSSL)
   2 Reduced glutathione + S-Sulfo-L-cysteine -> L-Cysteine + Oxidized glutathione + H+ + Sulfite  (cytosol)